EMBL GEMs Peptostreptococcus anaerobius VPI 4330 DSM 2949: Anaplerotic Reactions
Organism: Peptostreptococcus anaerobius VPI 4330 DSM 2949
3 reactions and 2 genes.
The model file names no subsystems; reactions are grouped by the subsystem or pathway that their identifiers have in BiGG, VMH, KEGG or MetaCyc, so a group may be only a fragment of its pathway.

1. Malic enzyme (NAD) (ME1), EC 1.1.1.39
   L-Malate + NAD+ => CO2 + NADH + Pyruvate  (cytosol)
   Genes: WP_002845391.1

2. Malic enzyme (NADP) (ME2), EC 1.1.1.40
   L-Malate + NADP+ => CO2 + NADPH + Pyruvate  (cytosol)
   Genes: WP_002845391.1

3. Inorganic diphosphatase (PPA), EC 3.6.1.1
   H2O + Diphosphate => H+ + 2 Phosphate  (cytosol)
   Genes: WP_002845912.1